Amino acids and related molecules in an organism or community that the file does not name
Subsystem of NT5042 (franciscozorrilla/melanie_screen_GEMs), a genome-scale metabolic model of an organism or community that the file does not name. It holds 12 reactions and 10 genes.
The model file names no subsystems; reactions are grouped by the subsystem or pathway that their identifiers have in BiGG, VMH, KEGG or MetaCyc, so a group may be only a fragment of its pathway.

- Acetyl-CoA + H2O + 2,3,4,5-Tetrahydrodipicolinate -> CoA + N Acetyl L 2 amino 6 oxopimelate in the cytosol. Tetrahydrodipicolinate acetyltransferase (EC 2.3.1.-, 2.3.1.89), encoded by NC_014334_2_99.
- L-Glutamate + N Acetyl L 2 amino 6 oxopimelate -> 2-Oxoglutarate + N6 Acetyl LL 2 6 diaminopimelate in the cytosol. Acetyl L L diaminopimelate aminotransferase, encoded by NC_014334_2_725.
- H2O + N6 Acetyl LL 2 6 diaminopimelate <-> LL-2,6-Diaminoheptanedioate + Acetate in the cytosol. N6 acetyl LL 2 6 diaminoheptanedioate amidohydrolase, encoded by NC_014334_2_98.
- NAD+ + 3-Hydroxy-2-methylpropanoate -> H+ + NADH + 2R 2 Methyl 3 oxopropanoate in the cytosol. 3 hydroxyisobutyrate dehydrogenase, no gene assigned.
- L-Glutamine + 5-[(5-phospho-1-deoxyribulos-1-ylamino)methylideneamino]-1-(5-phosphoribosyl)imidazole-4-carboxamide -> 5-Amino-1-(5-Phospho-D-ribosyl)imidazole-4-carboxamide + D-erythro-1-(Imidazol-4-yl)glycerol 3-phosphate + L-Glutamate + 2 H+ in the cytosol. Imidazole glycerol 3 phosphate synthase (EC 2.4.2.-, 4.1.3.-, 4.3.2.), encoded by NC_014334_2_1285.
- D-erythro-1-(Imidazol-4-yl)glycerol 3-phosphate + H+ -> H2O + 3-(Imidazol-4-yl)-2-oxopropyl phosphate in the cytosol. Imidazoleglycerol phosphate dehydratase (EC 4.2.1.19), encoded by NC_014334_2_1288.
- L-Glutamate + 3-(Imidazol-4-yl)-2-oxopropyl phosphate -> 2-Oxoglutarate + H+ + L-Histidinol phosphate in the cytosol. Histidinol phosphate transaminase (EC 2.6.1.9), encoded by NC_014334_2_1282.
- CoA + NAD+ + S Methylmalonate semialdehyde -> CO2 + NADH + Propanoyl-CoA in the cytosol. Methylmalonate semialdehyde dehydrogenase  acylating, encoded by NC_014334_2_241.
- H+ + H2O + 1-(5-Phosphoribosyl)-AMP -> 1-(5-Phosphoribosyl)-5-[(5-phosphoribosylamino)methylideneamino]imidazole-4-carboxamide in the cytosol. Phosphoribosyl AMP cyclohydrolase (EC 3.5.4.19), encoded by NC_014334_2_1284.
- L-Cysteine + H2O -> H+ + Hydrogen sulfide + Ammonium + Pyruvate in the cytosol. Tryptophanase  L cysteine (EC 4.4.1.1, 4.4.1.28, 4.4.1.8), encoded by NC_014334_2_486.
- Reduced thioredoxin + L Methionine S oxide -> H2O + L-Methionine + Oxidized thioredoxin in the cytosol. L methionine S oxide reductase  trdrd (EC 1.8.4.13, 1.8.4.14), encoded by NC_014334_2_1252.
- Hydrogen peroxide + L-Methionine -> H2O + L Methionine S oxide in the cytosol. L methionine S oxide reductase  H2O2, encoded by NC_014334_2_1252.